Biosynthesis of unsaturated fatty acids in Rickettsia bellii (strain RML369-C)
Subsystem of Path2Models BMID000000140405, a genome-scale metabolic model of Rickettsia bellii (strain RML369-C). It holds 7 reactions and 6 genes.
The model assigns no subsystems; reactions are grouped by the KEGG pathway of their KEGG reaction, so a group may be only a fragment of its pathway. Arrows are two-way because the pipeline did not curate directions.

reaction | equation | compartment | EC | gene rule | PMID
MNXR1839_i: R07765 | H(+) + NADH(2-) + (2E)-Octadecenoyl-[acp] ⇌ Octadecanoyl-[acyl-carrier protein] + NAD(+) | intracellular | 1.3.1.93 | RBE_1255 | -
MNXR59480_i: Acyl-[acyl-carrier-protein],hydrogen-donor:oxygen oxidoreductase | Oleoyl-[acyl-carrier protein] + 2 H2O + an oxidized electron acceptor ⇌ Octadecanoyl-[acyl-carrier protein] + AH2 + dioxygen | intracellular | 1.14.19.2 | RBE_0124 | -
MNXR14994_i: steroyl-CoA,hydrogen-donor:oxygen oxidoreductase | 2 H(+) + 2 ferrocytochrome b5 + stearoyl-CoA(4-) + dioxygen ⇌ 2 ferricytochrome b5 + 2 H2O + oleoyl-CoA(4-) | intracellular | 1.14.19.1 | RBE_0124 or MetaCyc_GJCY_126_MONOMER | -
MNXR148_i: R07764 | H2O + (2E)-Octadecenoyl-[acp] ⇌ 3-Hydroxyoctadecanoyl-[acp] | intracellular | 4.2.1.134 | RBE_1188 | -
MNXR192_i: R07763 | H(+) + 3-Oxostearoyl-[acp] + NADPH ⇌ 3-Hydroxyoctadecanoyl-[acp] + NADP(+) | intracellular | 1.1.1.100 | RBE_0116 | -
MNXR60504_i: R07759 | H(+) + 3-oxooctadecanoyl-CoA(4-) + NADPH ⇌ 3-hydroxyoctadecanoyl-CoA(4-) + NADP(+) | intracellular | 1.1.1.-, 1.1.1.211, 1.1.1.330 | RBE_0116 | -
MNXR36453_i: R07762 | CO(2) + 3-Oxostearoyl-[acp] + holo-[acyl-carrier protein] ⇌ carboxyacetyl-[acyl-carrier protein] + palmitoyl-[acyl-carrier protein] | intracellular | 2.3.1.179, 2.3.1.199, 2.3.1.41 | RBE_0114 | -